One subsystem of AGORA2 Bacillus cereus AH1272, a genome-scale metabolic model of Bacillus cereus AH1272, version 2.01: 15 reactions and 25 genes.

1. ATP:erythritol 4-phosphotransferase
   ATP + Erythritol <-> ADP + D-Erythritol 4-phosphate  (cytosol)
   Genes: WP_000759982.1 or BCERE0029_RS04820

2. D-Fructose 1-Phosphate D-Glyceraldehyde-3-Phosphate-Lyase, EC 4.1.2.13
   D-Fructose 1-phosphate <-> Dihydroxyacetone phosphate + D-Glyceraldehyde  (cytosol)
   Genes: BCERE0029_RS25095

3. Triokinase, EC 2.7.1.28
   ATP + D-Glyceraldehyde -> ADP + Glyceraldehyde 3-phosphate + proton  (cytosol)
   Genes: BCERE0029_RS06605 or BCERE0029_RS10485 or BCERE0029_RS01355 or BCERE0029_RS03490 or BCERE0029_RS27605 or WP_000869599.1

4. Fructose-2, 6-Bisphosphate 2-Phosphatase, EC 3.1.3.46
   beta-D-fructofuranose 2,6-bisphosphate(4-) + Water -> D-Fructose 6-phosphate + hydrogenphosphate  (cytosol)
   Genes: BCERE0029_RS19195

5. ADP:D-fructose-6-phosphate 1-phosphotransferase
   ADP + D-Fructose 6-phosphate <-> AMP + D-Fructose 1,6-bisphosphate + proton  (cytosol)
   Genes: BCERE0029_RS02975 or WP_001132837.1

6. ITP:D-fructose-6-phosphate 1-phosphotransferase
   D-Fructose 6-phosphate + ITP(3-) <-> D-Fructose 1,6-bisphosphate + proton + IDP(3-)  (cytosol)
   Genes: BCERE0029_RS00040 or WP_000148211.1 or BCERE0029_RS00045

7. Mannose-6-Phosphate Isomerase, EC 5.3.1.8
   D-Mannose 6-phosphate <-> D-Fructose 6-phosphate  (cytosol)
   Genes: BCERE0029_RS13900

8. UTP:D-Fructose-6-Phosphate 1-Phosphotransferase
   D-Fructose 6-phosphate + UTP -> D-Fructose 1,6-bisphosphate + proton + UDP  (cytosol)
   Genes: BCERE0029_RS00040 or BCERE0029_RS00045 or WP_000148211.1

9. Fucokinase, EC 2.7.1.52
   ATP + L-fucose -> ADP + L-Fucose 1-phosphate + proton  (cytosol)
   Genes: BCERE0029_RS17170 or WP_000640825.1

10. mannose-1-phosphate guanylyltransferase, EC 2.7.7.13
   GTP + proton + D-Mannose 1-phosphate -> GDP-alpha-D-mannose(2-) + Diphosphate  (cytosol)
   Genes: BCERE0029_RS19860 or BCERE0029_RS19860

11. Phosphomannomutase, EC 5.4.2.8
   D-Mannose 1-phosphate <-> D-Mannose 6-phosphate  (cytosol)
   Genes: BCERE0029_RS19860

12. salicylaldehyde:NAD+ oxidoreductase
   Water + Nicotinamide adenine dinucleotide + Salicylaldehyde <-> 2 proton + Nicotinamide adenine dinucleotide - reduced + Salicylic acid, o-Hydroxybenzoic acid  (cytosol)
   Genes: BCERE0029_RS17580 or BCERE0029_RS11460 or WP_000414857.1 or WP_000591695.1

13. xylose isomerase, EC 5.3.1.5
   D-glucose <-> D-Fructose  (cytosol)
   Genes: BCERE0029_RS23105 or WP_000103668.1

14. Hexokinase (D-Fructose:ATP), EC 2.7.1.1, 2.7.1.4
   ATP + D-Fructose -> ADP + D-Fructose 6-phosphate + proton  (cytosol)

15. UTP:D-Tagatose 6-phosphate 1-phosphotransferase
   D-Tagatose 6-phosphate + UTP <-> proton + D-Tagatose 1,6-biphosphate + UDP  (cytosol)
   Genes: BCERE0029_RS00040 or WP_000148211.1 or BCERE0029_RS00045

Subsystem: Fructose and mannose metabolism